bsubtilis (hollowjellyfish0405/GEM-Analysis-gapseq-AlphaGEM-Zebrafish): 3-chlorocatechol degradation I (ortho)
Organism: an organism or community that the file does not name
3 reactions and 9 genes.

1. 3-oxoadipate:NAD+ oxidoreductase (rxn02141_c0), EC 1.3.1.32
   H+ + NADH + Maleylacetate → NAD + 3-Oxoadipate  (cytosol)
   Genes: sp_O06478_O06478 or sp_O34660_O34660 or sp_P39634_P39634 or sp_P42236_P42236 or sp_P42412_P42412 or sp_P71016_P71016 or sp_P94358_P94358 or sp_P94391_P94391 or sp_P94428_P94428
   KEGG R02988; MetaNetX MNXR107871

2. 3-oxoadipate:NADP+ oxidoreductase (rxn02142_c0), EC 1.3.1.32
   H+ + NADPH + Maleylacetate → NADP + 3-Oxoadipate  (cytosol)
   Genes: sp_O06478_O06478 or sp_O34660_O34660 or sp_P39634_P39634 or sp_P42236_P42236 or sp_P42412_P42412 or sp_P71016_P71016 or sp_P94358_P94358 or sp_P94391_P94391 or sp_P94428_P94428
   KEGG R02989; MetaNetX MNXR107872

3. maleylacetate reductase (rxn16086_c0), EC 1.3.1.32
   H+ + NADH + 5-Methylmaleylacetate → NAD + 2-Methyl-3-oxoadipate  (cytosol)
   Genes: sp_O06478_O06478 or sp_O34660_O34660 or sp_P39634_P39634 or sp_P42236_P42236 or sp_P42412_P42412 or sp_P71016_P71016 or sp_P94358_P94358 or sp_P94391_P94391 or sp_P94428_P94428